One subsystem of MODELID_2795088 (MelanieFerreira/projeto), a genome-scale metabolic model of Homo sapiens: 7 reactions and 10 genes.

1. UDPglucose 6-dehydrogenase, EC 1.1.1.22
   2 NAD+ + UDPglucose + H2O -> 3 H+ + 2 NADH + UDP-D-glucuronate  (cytosol)
   Genes: UGDH

2. glycogen synthase (ggn -> glygn1), EC 2.4.1.11
   3 UDPglucose + primed glycogenin (glycogenin-8[1,4-Glc]) -> glycogen, structure 1 (glycogenin-11[1,4-Glc]) + 3 H+ + 3 UDP  (cytosol)
   Genes: (((GYG2 and GYS1) or (GYS2 and GYG1)) or (GYS1 and GYG1)) or (GYG2 and GYS2)

3. _1,4-alpha-glucan branching enzyme (glygn1 -> glygn2), EC 2.4.1.18
   glycogen, structure 1 (glycogenin-11[1,4-Glc]) -> glycogen, structure 2 (glycogenin-1,6-{7[1,4-Glc], 4[1,4-Glc]})  (cytosol)
   Genes: GBE1

4. glycogen phosphorylase (glygn2 -> dxtrn), EC 2.4.1.1
   glycogen, structure 2 (glycogenin-1,6-{7[1,4-Glc], 4[1,4-Glc]}) + 3 Phosphate -> 3 D-Glucose 1-phosphate + phosphorylase-limit dextrin (glycogenin-1,6{4[1,4-Glc], 4[1,4-Glc]})  (cytosol)
   Genes: (PYGB or PYGM) or PYGL

5. glycogen debranching enzyme, EC 3.2.1.33
   phosphorylase-limit dextrin (glycogenin-1,6{4[1,4-Glc], 4[1,4-Glc]}) + H2O -> glycogen, structure 3 (glycogenin-7[1,4-Glc]) + D-Glucose  (cytosol)
   Genes: ((((AGL or AGL) or AGL) or AGL) or AGL) or AGL

6. glycogen phosphorylase (amyls -> glc-D), EC 2.4.1.1
   glycogen, structure 3 (glycogenin-7[1,4-Glc]) + 7 H2O -> Tyr-194 of apo-glycogenin protein (primer for glycogen synthesis) + 7 D-Glucose  (cytosol)
   Genes: (PYGB or PYGL) or PYGM

7. glycogenin self-glucosylation
   Tyr-194 of apo-glycogenin protein (primer for glycogen synthesis) + 8 UDPglucose -> 8 H+ + 8 UDP + primed glycogenin (glycogenin-8[1,4-Glc])  (cytosol)
   Genes: (((GYG2 and GYS2) or (GYS2 and GYG1)) or (GYS1 and GYG1)) or (GYG2 and GYS1)

Genes: GYG2, GYS1, GYS2, GYG1, UGDH, PYGB, PYGL, PYGM, AGL, GBE1

Subsystem: Starch and Sucrose Metabolism